AGORA2 Staphylococcus aureus M1320: Butanoate metabolism
Organism: Staphylococcus aureus M1320
5 reactions and 6 genes.

1. acetolactate decarboxylase, EC 4.1.1.5
   (S)-2-Acetolactate + H+ => (R)-Acetoin + CO2  (cytosol)
   Genes: U7Q_RS12785 or U7Q_RS14700
   MetaNetX MNXR79588

2. acetoin dehydrogenase complex, EC 2.3.1.190
   (R)-Acetoin + CoA + NAD+ <=> Acetaldehyde + Acetyl-CoA + H+ + NADH  (cytosol)
   MetaNetX MNXR9077

3. R R butanediol dehydrogenase, EC 1.1.1.4
   R R 2 3 Butanediol + NAD+ <=> (R)-Acetoin + H+ + NADH  (cytosol)
   Genes: U7Q_RS18010 or U7Q_RS15820
   MetaNetX MNXR79587

4. acyl-CoA dehydrogenase (butanoyl-CoA), EC 1.3.8.1
   crotonoyl-CoA(4-) + H+ + NADH <=> Butanoyl-CoA + NAD+  (cytosol)
   Genes: U7Q_RS16060 or U7Q_RS13155
   MetaNetX MNXR410

5. acyl-CoA dehydrogenase (hexanoyl-CoA), EC 1.3.8.1
   H+ + trans-Hex-2-enoyl-CoA + NADH <=> Hexanoyl-CoA (n-C6:0CoA) + NAD+  (cytosol)
   Genes: U7Q_RS16060 or U7Q_RS13155
   MetaNetX MNXR413

Genes: U7Q_RS12785, U7Q_RS14700, U7Q_RS16060, U7Q_RS13155, U7Q_RS18010, U7Q_RS15820